target_model_Cluster23_nrps (kaist-sbml/gem): Butanoate Metabolism
Organism: an organism or community that the file does not name
3 reactions and 11 genes.

1. (R)-3-Hydroxybutanoate:NAD+ oxidoreductase (BDH), EC 1.1.1.30
   (R)-3-Hydroxybutanoate + NAD+ <-> H+ + NADH + Acetoacetate  (cytoplasm)
   Genes: SAP1_RS07595

2. Acetoacetyl-CoA:acetate CoA-transferase (AACOATi)
   CoA + ATP + Acetoacetate -> Acetoacetyl-CoA + AMP + Diphosphate  (cytoplasm)
   Genes: SAP1_RS23835 or SAP1_RS03320 or SAP1_RS35895

3. isobutyryl-CoA mutase (irreversible) (IBMi)
   Isobutyryl-CoA -> Butanoyl-CoA  (cytoplasm)
   Genes: (SAP1_RS17955 and SAP1_RS10110 and SAP1_RS10765 and SAP1_RS10760 and SAP1_RS15145 and SAP1_RS10110 and SAP1_RS17555 and SAP1_RS14775) or SAP1_RS17955